Pathway: Teichoic acid biosynthesis - Herbaspirillum sp. DW155
KEGG pathway hew00552
Organism: Herbaspirillum sp. DW155 (Prokaryotes > Bacteria > Betaproteobacteria > Herbaspirillum)
Genes are placed on KEGG's reference pathway by orthology. The organism may not use every step.
Class: Metabolism > Glycan biosynthesis and metabolism

Reactions:
di-trans,poly-cis-Undecaprenyl diphosphate => di-trans,poly-cis-Undecaprenyl phosphate. di-trans,poly-cis-Undecaprenyl diphosphate + H2O <=> di-trans,poly-cis-Undecaprenyl phosphate + Orthophosphate (R05627, EC 3.6.1.27). Catalysed by undecaprenyl-diphosphatase: HBDW_04990, HBDW_05000.
UDP-N-acetyl-alpha-D-glucosamine => UDP-2-acetamido-4-dehydro-2,6-dideoxyglucose. UDP-N-acetyl-alpha-D-glucosamine <=> UDP-2-acetamido-4-dehydro-2,6-dideoxyglucose + H2O (R10266, EC 4.2.1.135). Catalysed by UDP-N-acetylglucosamine 4,6-dehydratase: HBDW_04540.
